One subsystem of Path2Models BMID000000141782, a genome-scale metabolic model of Methanoculleus marisnigri (strain ATCC 35101 / DSM 1498 / JR1): 2 reactions and 2 genes.
The model assigns no subsystems; reactions are grouped by the KEGG pathway of their KEGG reaction, so a group may be only a fragment of its pathway. Arrows are two-way because the pipeline did not curate directions.

1. butanoyl-CoA:acetyl-CoA C-butanoyltransferase, EC 2.3.1.155, 2.3.1.16, 2.3.1.9
   CoA + 3-oxohexanoyl-CoA <=> acetyl-CoA(4-) + butanoyl-CoA  (intracellular)
   Genes: MEMAR_RS11655

2. Palmitoyl-CoA hydrolase, EC 3.1.2.2, 3.1.2.22
   H2O + palmitoyl-CoA <=> H(+) + palmitate + CoA  (intracellular)
   Genes: MEMAR_RS10635

Subsystem: Fatty acid elongation